One subsystem of Path2Models BMID000000141025, a genome-scale metabolic model of Buchnera aphidicola subsp. Cinara cedri (strain Cc): 8 reactions and 13 genes.
The model assigns no subsystems; reactions are grouped by the KEGG pathway of their KEGG reaction, so a group may be only a fragment of its pathway. Arrows are two-way because the pipeline did not curate directions.

- acetyl phosphate(2-) + ADP ⇌ acetate + ATP in the intracellular. ATP:acetate phosphotransferase (EC 2.7.2.1, 2.7.2.15), encoded by BCc_114 or MetaCyc_BU175_MONOMER. KEGG R00315.
- H(+) + NADH(2-) + (6R)-5,10-methylenetetrahydrofolate ⇌ 5-methyltetrahydrofolate(2-) + NAD(+) in the intracellular. 5-methyltetrahydrofolate:NAD+ oxidoreductase (EC 1.5.1.20), encoded by BCc_030 or MetaCyc_BU046_MONOMER. KEGG R07168.
- (6R)-5,10-methylenetetrahydrofolate + NADP(+) ⇌ (6R)-5,10-methenyltetrahydrofolate + NADPH in the intracellular. 5,10-methylenetetrahydrofolate:NADP+ oxidoreductase (EC 1.5.1.5), encoded by BCc_305 or MetaCyc_BU486_MONOMER. KEGG R01220.
- H2O + (6R)-5,10-methenyltetrahydrofolate ⇌ H(+) + 10-formyltetrahydrofolate(2-) in the intracellular. 5,10-Methenyltetrahydrofolate 5-hydrolase (decyclizing) (EC 3.5.4.9, 6.3.4.3), encoded by BCc_305 or MetaCyc_BU486_MONOMER. KEGG R01655.
- 2 H(+) + CO(2) + 2 reduced ferredoxin + succinyl-CoA(5-) ⇌ CoA + 2 oxidized ferredoxin + 2-oxoglutarate in the intracellular. 2-oxoglutarate:ferredoxin oxidoreductase (decarboxylating) (EC 1.2.7.3), encoded by BCc_133 or BCc_184 or BCc_185. KEGG R01197.
- H(+) + CO(2) + reduced ferredoxin + acetyl-CoA(4-) ⇌ CoA + oxidized ferredoxin + pyruvate in the intracellular. pyruvate:ferredoxin 2-oxidoreductase (CoA-acetylating) (EC 1.2.7.-, 1.2.7.1), encoded by BCc_131 or BCc_132 or BCc_133. KEGG R01196.
- H2O + pyruvate + ATP ⇌ 2 H(+) + AMP + phosphoenolpyruvate + phosphate in the intracellular. ATP:pyruvate,water phosphotransferase (EC 2.7.9.2), encoded by BCc_198. KEGG R00199.
- CoA + acetyl phosphate(2-) ⇌ acetyl-CoA(4-) + phosphate in the intracellular. acetyl-CoA:phosphate acetyltransferase (EC 2.3.1.8), encoded by MetaCyc_BU176_MONOMER. KEGG R00230.

Subsystem: Carbon fixation pathways in prokaryotes